Pathway: Sulfur cycle - Chryseobacterium joostei
KEGG pathway cjt01320
Organism: Chryseobacterium joostei (Prokaryotes > Bacteria > Bacteroidota > Chryseobacterium)
Projected from a reference pathway through KEGG orthologs, so not all of it need apply to this organism.
Class: Pathway map

## Assimilatory sulfate reduction, sulfate => H2S (module M00176, partly present)
Step 1: Sulfate => Adenylyl sulfate. ATP + Sulfate <=> Diphosphate + Adenylyl sulfate (R00529, EC 2.7.7.4). Catalysed by sulfate adenylyltransferase subunit 1: EG359_03405; sulfate adenylyltransferase subunit 2: cysD (EG359_03400).
Step 2: Adenylyl sulfate => 3'-Phosphoadenylyl sulfate. Reaction R00509. No gene is listed for this step.
Step 3: 3'-Phosphoadenylyl sulfate => Sulfite. Thioredoxin + 3'-Phosphoadenylyl sulfate <=> Thioredoxin disulfide + Sulfite + Adenosine 3',5'-bisphosphate (R02021, EC 1.8.4.8). Catalysed by phosphoadenosine phosphosulfate reductase: EG359_03395.
Step 4: Sulfite => Hydrogen sulfide. Hydrogen sulfide + 3 NADP+ + 3 H2O <=> Sulfite + 3 NADPH + 3 H+ (R00858, EC 1.8.1.2). Catalysed by sulfite reductase (NADPH) flavoprotein alpha-component: EG359_03425; sulfite reductase (NADPH) hemoprotein beta-component: EG359_03430.

## Further reactions
* Hydrogen sulfide => L-Cysteine. O-Acetyl-L-serine + Hydrogen sulfide <=> L-Cysteine + Acetate (R00897, EC 2.5.1.47). Catalysed by cysteine synthase: cysK (EG359_03415).

## Other genes on the map
* EG359_07915: quinol oxidase [K05908; EC 1.8.5.2]
* EG359_03375: DoxX family protein [K16937; EC 1.8.5.2]
* EG359_19725: DoxX family protein [K16937; EC 1.8.5.2]

## Modules complete in this genome
* Cysteine biosynthesis, serine => cysteine (M00021)
